One subsystem of filtered-Reactions.tbl (DriesClose/Validation-PaRMMoSaHN), a genome-scale metabolic model of an organism or community that the file does not name: 3 reactions and 1 gene.

- ATP + Pantetheine => H+ + ADP + Phosphopantetheine in the cytosol. ATP:pantothenate 4'-phosphotransferase (EC 2.7.1.33), encoded by OCPOBL_20450. KEGG R02971; MetaNetX MNXR95885.
- ATP + N-Pantothenoylcysteine => H+ + ADP + (R)-4'-Phosphopantothenoyl-L-cysteine in the cytosol. ATP:pantothenate 4'-phosphotransferase (EC 2.7.1.33), encoded by OCPOBL_20450. KEGG R04391; MetaNetX MNXR95866.
- ATP + PAN => H+ + ADP + 4-phosphopantothenate in the cytosol. ATP:pantothenate 4'-phosphotransferase (EC 2.7.1.33), encoded by OCPOBL_20450. KEGG R03018; MetaNetX MNXR103050.

Subsystem: phosphopantothenate biosynthesis II